Cardiolipin Biosynthesis CL(13:0/16:0/18:0/i-22:0) (SMP0195036)

Organism: Homo sapiens
Category: Metabolite Pathway / Metabolic

Summary:
Cardiolipin (CL) is an important component of the inner mitochondrial membrane where it constitutes about 20% of the total lipid composition. It is essential for the optimal function of numerous enzymes that are involved in mitochondrial energy metabolism (Wikipedia). Cardiolipin biosynthesis occurs mainly in the mitochondria, but there also exists an alternative synthesis route for CDP-diacylglycerol that takes place in the endoplasmic reticulum. This second route may supplement this pathway. All membrane-localized enzymes are coloured dark green in the image. First, dihydroxyacetone phosphate (or glycerone phosphate) from glycolysis is used by the cytosolic enzyme glycerol-3-phosphate dehydrogenase [NAD(+)] to synthesize sn-glycerol 3-phosphate. Second, the mitochondrial outer membrane enzyme glycerol-3-phosphate acyltransferase esterifies an acyl-group to the sn-1 position of sn-glycerol 3-phosphate to form 1-acyl-sn-glycerol 3-phosphate (lysophosphatidic acid or LPA). Third, the enzyme 1-acyl-sn-glycerol-3-phosphate acyltransferase converts LPA into phosphatidic acid (PA or 1,2-diacyl-sn-glycerol 3-phosphate) by esterifying an acyl-group to the sn-2 position of the glycerol backbone. PA is then transferred to the inner mitochondrial membrane to continue cardiolipin synthesis. Fourth, magnesium-dependent phosphatidate cytidylyltransferase catalyzes the conversion of PA into CDP-diacylglycerol. Fifth, CDP-diacylglycerol--glycerol-3-phosphate 3-phosphatidyltransferase synthesizes phosphatidylglycerophosphate (PGP). Sixth, phosphatidylglycerophosphatase and protein-tyrosine phosphatase dephosphorylates PGP to form phosphatidylglycerol (PG). Last, cardiolipin synthase catalyzes the synthesis of cardiolipin by transferring a phosphatidyl group from a second CDP-diacylglycerol to PG. It requires a divalent metal cation cofactor.

References:
PMID 16678169, PMID 21173190, PMID 22409430, PMID 18238778, PMID 16460752, PMID 24549054, PMID 7772607, PMID 14702039, PMID 17974005